One subsystem of AGORA2 Streptococcus gallolyticus subsp gallolyticus ATCC 43143, a genome-scale metabolic model of Streptococcus gallolyticus subsp gallolyticus ATCC 43143, version 2.01: 6 reactions and 7 genes.

- 2 H+ + Hydroxymethylglutaryl-CoA + 2 NADH -> CoA + (R)-mevalonate + 2 NAD+ in the cytosol. Hydroxymethylglutaryl CoA reductase (ir) (EC 1.1.1.88), encoded by g.3836.peg.7.
- ATP + (R)-mevalonate -> (R)-5-phosphonatomevalonate(3-) + ADP + H+ in the cytosol. Mevalonate Kinase (ATP) Cytosol, encoded by g.3836.peg.384 or g.3836.peg.475.
- (R)-5-phosphonatomevalonate(3-) + ATP -> (R)-5-Diphosphomevalonate + ADP in the cytosol. Phosphomevalonate Kinase, Cytosol, encoded by g.3836.peg.582.
- (R)-5-Diphosphomevalonate + ATP -> ADP + CO2 + Isopentenyl diphosphate + phosphate in the cytosol. Diphosphomevalonate Decarboxylase, Cytosol, encoded by g.3836.peg.38.
- Isopentenyl diphosphate <-> Dimethylallyl diphosphate in the cytosol. Isopentenyl-Diphosphate D-Isomerase (EC 5.3.3.2), encoded by g.3836.peg.541.
- CoA + H+ + Hydroxymethylglutaryl-CoA <-> Acetoacetyl-CoA + Acetyl-CoA + H2O in the cytosol. Hydroxymethylglutaryl CoA synthase (EC 2.3.3.10), encoded by g.3836.peg.862.

Subsystem: Squalene and cholesterol synthesis